filtered-Reactions.tbl (DriesClose/Validation-PaRMMoSaHN): N-acetylneuraminate and N-acetylmannosamine degradation II
Organism: an organism or community that the file does not name
3 reactions and 1 gene.

1. N-acetyl-D-glucosamine 2-epimerase (rxn00897_c0), EC 5.1.3.8
   N-Acetyl-D-glucosamine <-> N-Acetyl-D-mannosamine  (cytosol)
   Genes: NOEMGP_19015

2. N-acetyl-D-glucosamine 2-epimerase (rxn15161_c0), EC 5.1.3.8
   N-Acetyl-beta-D-glucosamine <-> N-Acetyl-D-mannosamine  (cytosol)
   Genes: NOEMGP_19015

3. N-Acyl-D-glucosamine 2-epimerase (rxn06208_c0), EC 5.1.3.8
   N-Acyl-D-glucosamine <-> N-Acyl-D-mannosamine  (cytosol)
   Genes: NOEMGP_19015